Cardiolipin Biosynthesis CL(22:5(7Z,10Z,13Z,16Z,19Z)/18:1(9Z)/16:0/18:0) (SMP0322102)

Organism: Mus musculus
Category: Metabolite Pathway / Metabolic

Summary:
Cardiolipin (CL) is an important component of the inner mitochondrial membrane where it constitutes about 20% of the total lipid composition. It is essential for the optimal function of numerous enzymes that are involved in mitochondrial energy metabolism (Wikipedia). Cardiolipin biosynthesis occurs mainly in the mitochondria, but there also exists an alternative synthesis route for CDP-diacylglycerol that takes place in the endoplasmic reticulum. This second route may supplement this pathway. All membrane-localized enzymes are coloured dark green in the image. First, dihydroxyacetone phosphate (or glycerone phosphate) from glycolysis is used by the cytosolic enzyme glycerol-3-phosphate dehydrogenase [NAD(+)] to synthesize sn-glycerol 3-phosphate. Second, the mitochondrial outer membrane enzyme glycerol-3-phosphate acyltransferase esterifies an acyl-group to the sn-1 position of sn-glycerol 3-phosphate to form 1-acyl-sn-glycerol 3-phosphate (lysophosphatidic acid or LPA). Third, the enzyme 1-acyl-sn-glycerol-3-phosphate acyltransferase converts LPA into phosphatidic acid (PA or 1,2-diacyl-sn-glycerol 3-phosphate) by esterifying an acyl-group to the sn-2 position of the glycerol backbone. PA is then transferred to the inner mitochondrial membrane to continue cardiolipin synthesis. Fourth, magnesium-dependent phosphatidate cytidylyltransferase catalyzes the conversion of PA into CDP-diacylglycerol. Fifth, CDP-diacylglycerol--glycerol-3-phosphate 3-phosphatidyltransferase synthesizes phosphatidylglycerophosphate (PGP). Sixth, phosphatidylglycerophosphatase and protein-tyrosine phosphatase dephosphorylates PGP to form phosphatidylglycerol (PG). Last, cardiolipin synthase catalyzes the synthesis of cardiolipin by transferring a phosphatidyl group from a second CDP-diacylglycerol to PG. It requires a divalent metal cation cofactor.

References:
PMID 3027100, PMID 3755721, PMID 3015943, PMID 1721057, PMID 16682971, PMID 16141072